Alternate Carbon Metabolism in Komagataella phaffii GS115
Subsystem of P. pastoris model iMT1026 v3 (edkerk/pcSecYeastSpecies), a genome-scale metabolic model of Komagataella phaffii GS115. It holds 6 reactions and 8 genes.

1. Fatty acid oxidation
   7 Oxygen + 8 H2O + 8 CoA + 8 NAD+ + Octadecynoyl-CoA + NADPH → 7 H2O2 + 9 Acetyl-CoA + 7 H+ + 8 NADH + NADP  (peroxisome)
   Genes: PAS_chr1-4_0538 or PAS_chr1-4_0663 or PAS_chr3_0975 or PAS_chr2-2_0267 or PAS_chr2-1_0776

2. Fatty acid oxidation
   6 Oxygen + 8 H2O + 8 CoA + 8 NAD+ + Octadecynoyl-CoA → 6 H2O2 + 9 Acetyl-CoA + 8 H+ + 8 NADH  (peroxisome)
   Genes: PAS_chr1-4_0538 or PAS_chr1-4_0663 or PAS_chr2-2_0267 or PAS_chr2-1_0776

3. Octadecynoate (n-C18:2) transport in via uniport
   octadecadienoate [extracellular] → octadecadienoate [cytoplasm]

4. guanylate kinase (GMP:dATP), EC 2.7.4.8
   GMP + dATP ⇌ GDP + dADP  (cytoplasm)
   Genes: PAS_chr2-2_0219

5. tyrosine transaminase, irreversible (peroxisomal), EC 2.6.1.1, 2.6.1.5, 2.6.1.57
   L-Glutamate + 3-(4-Hydroxyphenyl)pyruvate → 2-Oxoglutarate + L-Tyrosine  (peroxisome)
   Genes: PAS_chr4_0974

6. trans-aconitate 3-methyltransferase, EC 2.1.1.145
   S-Adenosyl-L-methionine + trans-Aconitate → S-Adenosyl-L-homocysteine + E-3-carboxyl-2-pentenedioate 5-methyl ester  (cytoplasm)
   Genes: PAS_chr3_0330

Genes: PAS_chr1-4_0538, PAS_chr1-4_0663, PAS_chr3_0975, PAS_chr2-2_0267, PAS_chr2-1_0776, PAS_chr2-2_0219, PAS_chr4_0974, PAS_chr3_0330